Isoleucine Biosynthesis (SMP0644736, PW685081)

Organism: [Clostridium] symbiosum ATCC 14940
Category: Metabolite Pathway / Metabolic
Propagated by homology from SMP0000838

Summary
Isoleucine biosynthesis begins with L-threonine from the threonine biosynthesis pathway. L-threonine interacts with threonine dehydratase biosynthetic releasing water, a hydrogen ion and (2Z)-2-aminobut-2-enoate. The latter is isomerized into a 2-iminobutanoate which interacts with water and a hydrogen ion spontaneously, resulting in the release of ammonium and 2-ketobutyric acid. 2-ketobutyric acid reacts with pyruvic acid and hydrogen ions through an acetohydroxybutanoate synthase / acetolactate synthase 2 resulting in carbon dioxide and (S)-2-Aceto-2-hydroxybutanoic acid. (S)-2-Aceto-2-hydroxybutanoic acid is reduced by an NADPH driven acetohydroxy acid isomeroreductase releasing NADP and acetohydroxy acid isomeroreductase. The latter compound is dehydrated by a dihydroxy acid dehydratase resulting in 3-methyl-2-oxovaleric acid. This compound reacts in a reversible reaction with L-glutamic acid through a Branched-chain-amino-acid aminotransferase resulting in oxoglutaric acid and L-isoleucine. L-isoleucine can also be transported into the cytoplasm through two different methods: a branched chain amino acid ABC transporter or a branched chain amino acid transporter BrnQy.